iB21_1397 (pascalaldo/bigg_models_data): Folate Metabolism
Organism: an organism or community that the file does not name
9 reactions and 10 genes.

- Glycolaldehyde + H2O + NAD+ → Glycolate + NADH + 2 H+ in the cytosol. Glycolaldehyde dehydrogenase (EC 1.2.1.21), encoded by B21_01382.
- 5-Formyltetrahydrofolate + H+ → H2O + 5,10-Methenyltetrahydrofolate in the cytosol. Aminomethyltransferase (EC 2.1.2.10), encoded by B21_02706.
- H2O + 5,10-Methenyltetrahydrofolate ⇌ 10-Formyltetrahydrofolate + H+ in the cytosol. methenyltetrahydrofolate cyclohydrolase (EC 1.5.1.15, 3.5.4.9), encoded by B21_00484.
- H2O + 10-Formyltetrahydrofolate → 5,6,7,8-Tetrahydrofolate + Formate + H+ in the cytosol. formyltetrahydrofolate deformylase (EC 3.5.1.10), encoded by B21_01218.
- ATP + 5,6,7,8-Tetrahydrofolate + Formate → 10-Formyltetrahydrofolate + ADP + Phosphate in the cytosol. formate-tetrahydrofolate ligase (EC 6.3.4.3), no gene assigned.
- Glycine + 5,6,7,8-Tetrahydrofolate + NAD+ → 5,10-Methylenetetrahydrofolate + NADH + CO2 + Ammonium in the cytosol. Glycine Cleavage System (EC 1.4.4.2, 1.8.1.4, 2.1.2.10), encoded by B21_02699 and B21_02698 and B21_02700 and B21_00114.
- 5,10-Methylenetetrahydrofolate + NADP+ ⇌ 5,10-Methenyltetrahydrofolate + NADPH in the cytosol. methylenetetrahydrofolate dehydrogenase (NADP) (EC 1.5.1.5), encoded by B21_00484.
- H2O + 5,10-Methenyltetrahydrofolate → 5-Formyltetrahydrofolate + H+ in the cytosol. Tetrahydrofolate aminomethyltransferase (EC 2.1.2.10), encoded by B21_02407.
- 5,10-Methylenetetrahydrofolate + NADH + 2 H+ → 5-Methyltetrahydrofolate + NAD+ in the cytosol. 5,10-methylenetetrahydrofolate reductase (NADH) (EC 1.5.1.20), encoded by B21_03776.